One subsystem of Context-specific HBEC model from Recon3D via FASTCORE (MSBIDynamics/HMPV-Host-VBOF), a genome-scale metabolic model of Homo sapiens: 15 reactions and 42 genes.

1. 2-Oxoadipate:Lipoamde 2-Oxidoreductase (Decarboxylating And Acceptor-Succinylating), Mitochondrial, EC 2.3.1.61
   Nicotinamide Adenine Dinucleotide + 2-Oxoadipate + Coenzyme A → Nicotinamide Adenine Dinucleotide - Reduced + Carbon Dioxide + Glutaryl Coenzyme A  (mitochondrion)
   Genes: (OGDH and DLD and PDHX and DLST) or (OGDH and DLD and PDHX and DLST)

2. Transport of L-Lysine Oxidase, Peroxisomal, EC 1.4.3.14
   Oxygen + Water + L-Lysine → Hydrogen Peroxide + Ammonium + 6-Amino-2-Oxohexanoic Acid  (peroxisome)
   Evidence: PMID 10485319, 10772957, 6811962

3. Ppd2Cspp, EC 2.7.1.33
   6-Amino-2-Oxohexanoic Acid → 1-Piperideine-2-Carboxylate + Water  (peroxisome)
   Evidence: PMID 10485319, 10772957
   Note: spontaneous cyclization reaction MM

4. Delta1-Piperideine-2-Carboxylate Reductase, Perixosomal, EC 1.5.1.1, 1.5.1.21
   Proton + 1-Piperideine-2-Carboxylate + Nicotinamide Adenine Dinucleotide - Reduced → L-Pipecolic Acid + Nicotinamide Adenine Dinucleotide  (peroxisome)
   Evidence: PMID 10485319, 10772957

5. L-2-Aminoadipate-6-Semialdehyde:NAD+ 6-Oxidoreductase Lysine Degradation, EC 1.2.1.31
   Water + Nicotinamide Adenine Dinucleotide + L-Allysine → 2 Proton + L-2-Aminoadipate + Nicotinamide Adenine Dinucleotide - Reduced  (cytoplasm)
   Genes: ALDH7A1
   Evidence: PMID 2160277

6. 2-Aminoadipate Transaminase, Irreversible, EC 2.6.1.39
   L-2-Aminoadipate + 2-Oxoglutarate ⇌ 2-Oxoadipate + L-Glutamate  (cytoplasm)
   Genes: AADAT or AADAT
   Evidence: PMID 12126930

7. Virtual ReactionPotential Definition, EC 3.5.4.15
   L-Lysine → Procollagen L-Lysine  (cytoplasm)
   Evidence: PMID 10348987, 14725335

8. Procollagen-Lysine 1, 2-Oxoglutarate 5-Dioxygenase, EC 1.14.11.4
   Oxygen + 2-Oxoglutarate + Procollagen L-Lysine → Carbon Dioxide + Succinate + Erythro-5-Hydroxy-L-Lysine  (cytoplasm)
   Genes: PLOD2 or PLOD1 or PLOD3 or PLOD2
   Note: MM unbalanced reaction

9. HMR 6975, EC 2.1.1.43
   S-Adenosyl-L-Methionine + Peptidyl-L-Lysine → S-Adenosyl-L-Homocysteine + Protein N6-Methyl-L-Lysine  (cytoplasm)
   Genes: KMT2E or KMT2C or SETD1A or SUV39H1 or DOT1L or KMT2B or NSD2 or KMT5B or ASH1L or KMT2A or KMT5C or SETDB2 or SETD1B or SETDB1 or SETD7 or NSD3 or SUV39H2 or NSD1 or KMT2D or SETMAR or EHMT1 or SETD2 or KMT5A or SMYD3 or EHMT2

10. S-Adenosyl-L-Methionine:Cytochrome-C-L-Lysine N6-Methyltransferase, EC 2.1.1.43
   S-Adenosyl-L-Methionine + Protein N6-Methyl-L-Lysine → S-Adenosyl-L-Homocysteine + Protein N6,N6-Dimethyl-L-Lysine  (cytoplasm)
   Genes: KMT2E or KMT2C or SETD1A or SUV39H1 or DOT1L or KMT2B or NSD2 or KMT5B or ASH1L or KMT2A or KMT5C or SETDB2 or SETD1B or SETDB1 or SETD7 or NSD3 or SUV39H2 or NSD1 or KMT2D or SETMAR or EHMT1 or SETD2 or KMT5A or SMYD3 or EHMT2

11. S-Adenosyl-L-Methionine:Cytochrome-C-L-Lysine N6-Methyltransferase, EC 2.1.1.43
   S-Adenosyl-L-Methionine + Protein N6,N6-Dimethyl-L-Lysine → S-Adenosyl-L-Homocysteine + Protein N6,N6,N6-Trimethyl-L-Lysine  (cytoplasm)
   Genes: KMT2E or KMT2C or SETD1A or SUV39H1 or DOT1L or KMT2B or NSD2 or KMT5B or ASH1L or KMT2A or KMT5C or SETDB2 or SETD1B or SETDB1 or SETD7 or NSD3 or SUV39H2 or NSD1 or KMT2D or SETMAR or EHMT1 or SETD2 or KMT5A or SMYD3 or EHMT2

12. Signal Peptidase I, EC 3.4.21.89, 3.4.-.-
   Water + Protein N6,N6,N6-Trimethyl-L-Lysine → Proton + N6,N6,N6-Trimethyl-L-Lysine  (cytoplasm)
   Genes: SPCS1 or SPCS2 or SPCS3 or SEC11A or SEC11C

13. Trimethyllysine Dioxygenase, EC 1.14.11.8
   Oxygen + 2-Oxoglutarate + N6,N6,N6-Trimethyl-L-Lysine → Carbon Dioxide + Succinate + 3-Hydroxy-N6,N6,N6-Trimethyl-L-Lysine  (cytoplasm)
   Genes: TMLHE
   Evidence: PMID 11431483, 11802770, 627563

14. Glycine Hydroxymethyltransferase, EC 2.1.2.1
   Proton + 3-Hydroxy-N6,N6,N6-Trimethyl-L-Lysine → Glycine + 4-Trimethylammoniobutanal  (cytoplasm)
   Genes: SHMT1 or SHMT1
   Evidence: PMID 627563
   Note: MM-accoding to Hulse et. al (1978)

15. 4-Trimethylaminobutyraldehyde Dehydrogenase, EC 1.2.1.47
   Water + Nicotinamide Adenine Dinucleotide + 4-Trimethylammoniobutanal → 2 Proton + Nicotinamide Adenine Dinucleotide - Reduced + 4-(Trimethylammonio)Butanoate  (cytoplasm)
   Genes: ALDH9A1
   Evidence: PMID 10702312, 8645224, 8786138

Genes: OGDH, DLD, PDHX, DLST, AADAT, SHMT1, PLOD2, PLOD1, PLOD3, ALDH9A1, TMLHE, ALDH7A1, KMT2E, KMT2C, SETD1A, SUV39H1, DOT1L, KMT2B, NSD2, KMT5B, ASH1L, KMT2A, KMT5C, SETDB2, SETD1B, SETDB1, SETD7, NSD3, SUV39H2, NSD1, KMT2D, SETMAR, EHMT1, SETD2, KMT5A, SMYD3, EHMT2, SPCS1, SPCS2, SPCS3, SEC11A, SEC11C

Subsystem: Lysine metabolism